Path2Models BMID000000141244: Ether lipid metabolism
Organism: Salmonella enterica subsp. enterica serovar Typhimurium str. 798
4 reactions and 1 gene.
The model assigns no subsystems; reactions are grouped by the KEGG pathway of their KEGG reaction, so a group may be only a fragment of its pathway. Arrows are two-way because the pipeline did not curate directions.

1. Plasmanylcholine 2-acylhydrolase (MNXR47457_i), EC 3.1.1.4
   1-alkyl-sn-glycero-3-phosphocholine + fatty acid anion <=> 2-acyl-1-alkyl-sn-glycero-3-phosphocholine + H2O  (intracellular)
   Genes: UMN798_4296

2. Acyl-CoA:1-alkyl-sn-glycero-3-phosphocholine O-acyltransferase (MNXR7814_i), EC 2.3.1.23, 2.3.1.63
   1-alkyl-sn-glycero-3-phosphocholine + acyl-CoA <=> CoA + 2-acyl-1-alkyl-sn-glycero-3-phosphocholine  (intracellular)
   Genes: UMN798_4296

3. Plasmenylethanolamine 2-acylhydrolase (MNXR36416_i), EC 3.1.1.4
   1-(alk-1-enyl)-sn-glycero-3-phosphoethanolamine + fatty acid anion <=> 1-(alk-1-enyl)-2-acyl-sn-glycero-3-phosphoethanolamine + H2O  (intracellular)
   Genes: UMN798_4296

4. Acyl-CoA:1-alkenylglycerophosphoethanolamine O-acyltransferase (MNXR26371_i), EC 2.3.1.121
   CoA + 1-(alk-1-enyl)-2-acyl-sn-glycero-3-phosphoethanolamine <=> acyl-CoA + 1-(alk-1-enyl)-sn-glycero-3-phosphoethanolamine  (intracellular)
   Genes: UMN798_4296